One subsystem of AGORA2 Streptococcus agalactiae MRI Z1 202, a genome-scale metabolic model of Streptococcus agalactiae MRI Z1 202, version 2.01: 10 reactions.

1. Cobinamide adenyltransferase, EC 2.5.1.17
   ATP + Cobinamide + H+ <=> Adenosyl cobinamide + triphosphate(5-)  (cytosol)

2. Adenosyl cobinamide kinase, EC 2.7.1.156
   Adenosyl cobinamide + ATP => Adenosyl cobinamide phosphate + ADP + H+  (cytosol)

3. Adenosyl cobinamide phosphate guanyltransferase, EC 2.7.1.156
   Adenosyl cobinamide phosphate + GTP + H+ => Adenosine-GDP-cobinamide + Diphosphate  (cytosol)

4. Adenosylcobalamin 5-phosphate synthase, EC 3.1.3.73
   Adenosine-GDP-cobinamide + N1-(alpha-D-ribosyl)-5,6-dimethylbenzimidazole => Adenosylcobalamin + GMP + H+  (cytosol)

5. Oxygen Independent coproporphyrinogen-III oxidase, EC 1.3.99.22
   2 S-Adenosyl-L-methionine + Coproporphyrinogen III => 2 CO2 + 2 5-Deoxyadenosine + 2 L-methionine + Protoporphyrinogen IX  (cytosol)

6. protoporphyrinogen oxidase (anaerobic), EC 1.3.3.4
   3 Fumarate + Protoporphyrinogen IX => Protoporphyrin + 3 Succinate  (cytosol)

7. alpha-ribazole 5-phosphate phosphatase, EC 3.1.3.-
   N1-(5-Phospho-alpha-D-ribosyl)-5,6-dimethylbenzimidazole + H2O => phosphate + N1-(alpha-D-ribosyl)-5,6-dimethylbenzimidazole  (cytosol)

8. uroporphyrinogen methyltransferase, EC 2.1.1.107
   2 S-Adenosyl-L-methionine + Uroporphyrinogen III => 2 S-Adenosyl-L-homocysteine + dihydrosirohydrochlorin + H+  (cytosol)

9. sirohydrochlorin dehydrogenase (NAD), EC 1.3.1.76, 2.1.1.107
   dihydrosirohydrochlorin + NAD+ => H+ + NADH + sirohydrochlorin  (cytosol)

10. sirohydrochlorin ferrochelatase, EC 2.1.1.107, 1.3.1.76, 4.99.1.4
   Fe2+ + sirohydrochlorin => 3 H+ + Siroheme  (cytosol)

Subsystem: Vitamin B12 metabolism